One subsystem of 38284.26 (emmamglass/ProbioticsAndWomensHealth), a genome-scale metabolic model of Corynebacterium accolens: 6 reactions and 1 gene.
The model file names no subsystems; reactions are grouped by the subsystem or pathway that their identifiers have in BiGG, VMH, KEGG or MetaCyc, so a group may be only a fragment of its pathway.
The model names genes by KEGG entries, such as cstr:CBE89_07735. These are probably homologs, not this organism's own genes.

- 2-(2'-Methylthio)ethylmalate <=> 3-(2'-Methylthio)ethylmalate in the cytosol. 2-(2'-methylthio)ethylmalate hydroxymutase (EC 5.4.4.-), encoded by cstr:CBE89_07735.
- 2-(7'-Methylthio)heptylmalate <=> 3-(7'-Methylthio)heptylmalate in the cytosol. 2-(3'-methylthio)heptylmalate hydroxymutase (EC 5.4.4.-), encoded by cstr:CBE89_07735.
- 2-(4'-Methylthio)butylmalate <=> 3-(4'-Methylthio)butylmalate in the cytosol. 2-(3'-methylthio)butylmalate hydroxymutase (EC 5.4.4.-), encoded by cstr:CBE89_07735.
- 2-(5'-Methylthio)pentylmalate <=> 3-(5'-Methylthio)pentylmalate in the cytosol. 2-(3'-methylthio)pentylmalate hydroxymutase (EC 5.4.4.-), encoded by cstr:CBE89_07735.
- 2-(6'-Methylthio)hexylmalate <=> 3-(6'-Methylthio)hexylmalate in the cytosol. 2-(3'-methylthio)hexylmalate hydroxymutase (EC 5.4.4.-), encoded by cstr:CBE89_07735.
- 2-(3'-Methylthio)propylmalate <=> 3-(3'-Methylthio)propylmalate in the cytosol. 2-(3'-methylthio)propylmalate hydroxymutase (EC 5.4.4.-), encoded by cstr:CBE89_07735.

Subsystem: Glucosinolate biosynthesis